One subsystem of Oscillatoria-nigro-viridis (paromita98/RECONSTRUCTION-OF-GENOME-SCALE-METABOLIC-MODEL), a genome-scale metabolic model of an organism or community that the file does not name: 24 reactions and 4 genes.

reaction | equation | compartment | EC | gene rule | PMID
2-Chloro-2,5-dihydro-5-oxofuran-2-acetate lyase (decyclizing) | 2-Chloro-5-oxo-2,5-dihydrofuran-2-acetate <-> H+ + 3-Chloro-cis,cis-muconate | cytosol | 5.5.1.7 | - | -
rxn06910 | 3-Chloro-cis,cis-muconate <-> 4-Carboxymethylenebut-2-en-4-olide + Cl- | cytosol | 5.5.1.7 | - | -
rxn03693 | Cl- + trans-2-Chlorodienelactone <-> 2,5-Dichloro-cis,cis-muconate | cytosol | 5.5.1.7 | - | -
2-chloro-2,5-dihydro-5-oxofuran-2-acetate lyase | 2,3,5-Trichloro-cis,cis-muconate <-> Cl- + 2,5-Dichloro-carboxymethylenebut-2-en-4-olide | cytosol | 5.5.1.7 | - | -
2-chloro-2,5-dihydro-5-oxofuran-2-acetate lyase (decyclizing) | 2-Chloro-cis,cis-muconate <-> Cl- + trans-4-Carboxymethylenebut-2-en-4-olide | cytosol | 5.5.1.7 | - | -
2,3,5-trichlorodienelactone lyase (decyclizing) | Tetrachloro-cis,cis-muconate <-> Cl- + 2,3,5-Trichlorodienelactone | cytosol | 5.5.1.7 | - | -
chloromuconate cycloisomerase | 3,5-Dichloro-2-methylmuconolactone <-> H+ + Cl- + 3-Chloro-2-methyldienelactone | cytosol | 5.5.1.7 | - | -
chloromuconate cycloisomerase | 3,5-Dichloro-2-methylmuconate <-> Cl- + 2-Chloro-5-methyl-cis-dienelactone | cytosol | 5.5.1.7 | - | -
dienelactone hydrolase | H2O + 2-Chloro-5-methyl-cis-dienelactone -> H+ + 2-Chloro-5-methylmaleylacetate | cytosol | 3.1.1.45 | NC_019729_1_5438954_5438160 | -
dienelactone hydrolase | H2O + 3-Chloro-2-methyldienelactone -> H+ + 3-Chloro-2-methylmaleylacetate | cytosol | 3.1.1.45 | NC_019729_1_5438954_5438160 | -
2,3,5-trichlorodienelactone lactonohydrolase | H2O + 2,3,5-Trichlorodienelactone -> H+ + 2,3,5-Trichloromaleylacetate | cytosol | 3.1.1.45 | NC_019729_1_5438954_5438160 | -
4-carboxymethylenebut-2-en-4-olide lactonohydrolase | H2O + trans-4-Carboxymethylenebut-2-en-4-olide -> H+ + Maleylacetate | cytosol | 3.1.1.45 | NC_019729_1_5438954_5438160 | -
3-oxoadipate:NAD+ oxidoreductase | H+ + NADH + Maleylacetate -> NAD + 3-Oxoadipate | cytosol | 1.3.1.32 | NC_019729_1_153372_151996 or NC_019729_1_3263747_3262245 or NC_019729_1_976264_977718 | -
3-oxoadipate:NADP+ oxidoreductase | H+ + NADPH + Maleylacetate -> NADP + 3-Oxoadipate | cytosol | 1.3.1.32 | NC_019729_1_153372_151996 or NC_019729_1_3263747_3262245 or NC_019729_1_976264_977718 | -
5-fluoromuconolactone lactonohydrolase | H2O + 5-Fluoromuconolactone <-> 2 H+ + F- + Maleylacetate | cytosol | 3.1.1.45 | NC_019729_1_5438954_5438160 | -
4-fluoromuconolactone lactonohydrolase | H2O + 4-Fluoromuconolactone <-> 2 H+ + F- + Maleylacetate | cytosol | 3.1.1.45 | NC_019729_1_5438954_5438160 | -
4-carboxymethylenebut-2-en-4-olide lactonohydrolase | H2O + 2,5-Dichloro-carboxymethylenebut-2-en-4-olide -> H+ + 2,5-Dichloro-4-oxohex-2-enedioate | cytosol | 3.1.1.45 | NC_019729_1_5438954_5438160 | -
4-Carboxymethylenebut-2-en-4-olide lactonohydrolase | H2O + 4-Carboxymethylenebut-2-en-4-olide -> H+ + Maleylacetate | cytosol | 3.1.1.45 | NC_019729_1_5438954_5438160 | -
4-Methylmuconolactone lyase (decyclizing) | 4-Methylmuconolactone <-> H+ + 3-Methyl-cis,cis-muconate | cytosol | 5.5.1.7 | - | -
Protoanemonin lactonohydrolase | H2O + Protoanemonin -> H+ + cis-Acetylacrylate | cytosol | 3.1.1.45 | NC_019729_1_5438954_5438160 | -
rxn03801 | H2O + cis-2-Chlorodienelactone -> H+ + 2-Chloromaleylacetate | cytosol | 3.1.1.45 | NC_019729_1_5438954_5438160 | -
5-fluoromuconolactone lyase (decyclizing) | H+ + 2-Fluoro-cis,cis-muconate -> 5-Fluoromuconolactone | cytosol | 5.5.1.7 | - | -
chloromuconate chloromuconate | H+ + 3,5-Dichloro-2-methylmuconate <-> 3,5-Dichloro-2-methylmuconolactone | cytosol | 5.5.1.7 | - | -
maleylacetate reductase | H+ + NADH + 5-Methylmaleylacetate -> NAD + 2-Methyl-3-oxoadipate | cytosol | 1.3.1.32 | NC_019729_1_153372_151996 or NC_019729_1_3263747_3262245 or NC_019729_1_976264_977718 | -

Genes: NC_019729_1_153372_151996, NC_019729_1_3263747_3262245, NC_019729_1_976264_977718, NC_019729_1_5438954_5438160

Subsystem: 3-chlorocatechol degradation I (ortho)